HOT1A3_Union_gapfill_model_SEED_model (wosnat/HOT1A3-model): Glycosphingolipid biosynthesis - ganglio series
Organism: an organism or community that the file does not name
3 reactions and 6 genes.
The model file names no subsystems; reactions are grouped by the subsystem or pathway that their identifiers have in BiGG, VMH, KEGG or MetaCyc, so a group may be only a fragment of its pathway.

reaction | equation | compartment | EC | gene rule | PMID
rxn11612_c0: D Galactosyl N acetyl D galactosaminyl N acetylneuraminyl D galactosyl D glucosylceramide galactohydrolase | H2O + GM1 <-> Galactose + GM2 | cytosol_0 | 3.2.1.23 | ACZ81_RS01185 | -
rxn06737_c0: N Acetyl D galactosaminyl N acetylneuraminyl D galactosyl D glucosylceramide N acetylhexosaminohydrolase | H2O + GM2 <-> N-Acetyl-D-chondrosamine + GM3 | cytosol_0 | 3.2.1.52 | ACZ81_RS02405 or ACZ81_RS18565 or ACZ81_RS08140 or ACZ81_RS14495 | -
rxn06735_c0: CMP N acetylneuraminate alpha N acetylneuraminyl 2 3 beta D galactoside alpha 2 8 N acetylneuraminyltransferase | CMP-N-acetylneuraminate + GM3 <-> CMP + H+ + GD3 | cytosol_0 | 2.4.99.8 | ACZ81_RS12995 | -

Genes: ACZ81_RS02405, ACZ81_RS18565, ACZ81_RS08140, ACZ81_RS14495, ACZ81_RS12995, ACZ81_RS01185